Pathway: beta-Lactam resistance - Burkholderia pseudomallei MSHR520
KEGG pathway bpsd01501
Organism: Burkholderia pseudomallei MSHR520 (Prokaryotes > Bacteria > Betaproteobacteria > Burkholderia)
Derived from the reference map by orthology, which does not show that the pathway is active here.
Class: Human Diseases > Drug resistance: antimicrobial

The beta-lactam antibiotics are the most widely used group of antibiotics, which exert their effect by interfering with the structural crosslinking of peptidoglycans in bacterial cell walls. Over the past decades, a rapid increase in the number of beta-lactam-resistant clinical isolates is observed. Bacterial resistance to beta-lactam antibiotics can be achieved by any of the following strategies: producing inactivating enzymes called beta-lactamases, altering the beta-lactam targets of penicillin-binding proteins (PBPs), reducing transport of beta-lactams into the periplasmic space via changes in porins, and using the mechanisms for exclusion of beta-lactams by way of efflux pumps. Resistance may result from intrinsic properties of organisms, through gene mutations, and through plasmid- and transposon-specified genes.

Interactions and regulation (reference wiring, genes placed by orthology)
* BBX_5627 [ompU] activates beta-Lactam antibiotics.
* beta-Lactam antibiotics inhibits BBX_1846 [mrcA] group (BBX_1846 [mrcA], BBX_4950 [mrcA], BBX_5302 [mrcA], BBX_616 [mrcA]), mrdA, BBX_3671 [ftsI]/BBX_3693 [ftsI]/BBX_787 [ftsI] and the complex of acrB + acrA/BBX_2269 [mexX] + oprM group (oprM, BBX_3746 [tolC], BBX_710 [tolC], BBX_2267 [oprM], BBX_2387 [oprM], BBX_2447 [oprM], BBX_317 [oprM], BBX_4509 [oprM], BBX_5687 [oprM]).
* beta-Lactam antibiotics indirectly activates BBX_187 [ampG] and oppA group (oppA, oppB, oppC, BBX_4771 [oppD], BBX_4770 [oppF]).
* oppA group indirectly activates BBX_1418 [nagZ]/BBX_2490 [nagZ].
* BBX_187 [ampG] indirectly activates BBX_1418 [nagZ]/BBX_2490 [nagZ].
* BBX_2270 [mexZ] represses expression of BBX_2269 [mexX] and acrB.
* BBX_4577 [blaOXA-42] inhibits beta-Lactam antibiotics.
* blaCTX-M-27 inhibits beta-Lactam antibiotics.

Genes
* BBX_5627: gram-negative porin family protein [K08720]
* BBX_187: major Facilitator Superfamily protein [K08218]
* BBX_1418: glycosyl hydrolase family 3 N terminal domain protein [K01207; EC 3.2.1.52]
* BBX_2490: glycosyl hydrolase family 3 C-terminal domain protein [K01207; EC 3.2.1.52]
* oppA (BBX_4774): periplasmic oligopeptide-binding protein [K15580]
* oppB (BBX_4773): oligopeptide transport system permease protein oppB [K15581]
* oppC (BBX_4772): oligopeptide transport system permease protein oppC [K15582]
* BBX_4771: oligopeptide/dipeptide ABC transporter, ATP-binding , C-terminal domain protein [K15583]
* BBX_4770: oligopeptide/dipeptide ABC transporter, ATP-binding , C-terminal domain protein [K10823]
* blaCTX-M-27 (BBX_6077): beta-lactamase CTX-M-27 [K17836; EC 3.5.2.6]
* BBX_2270: bacterial regulatory s, tetR family protein [K18129]
* BBX_2269: efflux transporter, RND family, MFP subunit [K18094]
* acrB (BBX_2268): acriflavine resistance protein B [K18095]
* acrA (BBX_3161): acriflavine resistance protein A [K03585]
* acrB (BBX_3160): acriflavine resistance protein B [K18138]
* BBX_2267: efflux transporter, outer membrane factor (OMF) lipo, NodT family protein [K18139]
* BBX_2387: efflux transporter, outer membrane factor (OMF) lipo, NodT family protein [K18139]
* BBX_2447: efflux transporter, outer membrane factor (OMF) lipo, NodT family protein [K18139]
* oprM (BBX_3158): outer membrane protein oprM [K18139]
* BBX_317: efflux transporter, outer membrane factor (OMF) lipo, NodT family protein [K18139]
* oprM (BBX_3572): outer membrane protein oprM [K18139]
* BBX_4509: efflux transporter, outer membrane factor (OMF) lipo, NodT family protein [K18139]
* BBX_5687: efflux transporter, outer membrane factor (OMF) lipo, NodT family protein [K18139]
* oprM (BBX_5806): outer membrane protein oprM [K18139]
* BBX_3746: outer membrane efflux family protein [K12340]
* BBX_710: outer membrane efflux family protein [K12340]
* BBX_1846: penicillin-binding , 1A family protein [K05366; EC 2.4.99.28, 3.4.16.4]
* BBX_4950: penicillin binding transpeptidase domain protein [K05366; EC 2.4.99.28, 3.4.16.4]
* BBX_5302: penicillin-binding , 1A family protein [K05366; EC 2.4.99.28, 3.4.16.4]
* BBX_616: penicillin-binding , 1A family protein [K05366; EC 2.4.99.28, 3.4.16.4]
* mrdA (BBX_200): penicillin-binding protein 2 [K05515; EC 3.4.16.4]
* BBX_3671: penicillin binding transpeptidase domain protein [K03587; EC 3.4.16.4]
* BBX_3693: penicillin binding transpeptidase domain protein [K03587; EC 3.4.16.4]
* BBX_787: penicillin binding transpeptidase domain protein [K03587; EC 3.4.16.4]
* BBX_4577: penicillin binding transpeptidase domain protein [K19209; EC 3.5.2.6]
